A KEGG organism pathway
Organism: Hymenobacter jejuensis (Prokaryotes > Bacteria > Bacteroidota > Hymenobacter) (part 2 of 2)
Derived from the reference map by orthology, which does not show that the pathway is active here.

Further reactions
2-Oxoglutarate <=> Succinyl-CoA. 2-Oxoglutarate + CoA + NAD+ <=> Succinyl-CoA + CO2 + NADH + H+ (R08549, EC 1.2.1.105). Catalysed by 2-oxoglutarate dehydrogenase E1 component: FHG12_10165; dihydrolipoyl dehydrogenase: lpdA; 2-oxoglutarate dehydrogenase E2 component (dihydrolipoamide succinyltransferase): odhB (FHG12_10170), FHG12_19855.
L-Glutamate <=> L-Glutamyl-tRNA(Glu). tRNA(Glu) + L-Glutamate + ATP <=> L-Glutamyl-tRNA(Glu) + Diphosphate + AMP (R05578, EC 6.1.1.17). Catalysed by glutamyl-tRNA synthetase: FHG12_07985.
L-Glutamyl-tRNA(Glu) <=> (S)-4-Amino-5-oxopentanoate. L-Glutamyl-tRNA(Glu) + NADPH + H+ <=> (S)-4-Amino-5-oxopentanoate + tRNA(Glu) + NADP+ (R04109, EC 1.2.1.70). Catalysed by glutamyl-tRNA reductase: FHG12_07610.
(S)-4-Amino-5-oxopentanoate <=> 5-Aminolevulinate. 5-Aminolevulinate <=> (S)-4-Amino-5-oxopentanoate (R02272, EC 5.4.3.8). Catalysed by glutamate-1-semialdehyde 2,1-aminomutase: hemL (FHG12_00320), FHG12_01700.
5-Aminolevulinate <=> Porphobilinogen. 2 5-Aminolevulinate <=> Porphobilinogen + 2 H2O (R00036, EC 4.2.1.24). Catalysed by porphobilinogen synthase: hemB (FHG12_09785).
Porphobilinogen <=> Hydroxymethylbilane. 4 Porphobilinogen + H2O <=> Hydroxymethylbilane + 4 Ammonia (R00084, EC 2.5.1.61). Catalysed by hydroxymethylbilane synthase: hemC (FHG12_12465).
Hydroxymethylbilane <=> Uroporphyrinogen III. Hydroxymethylbilane <=> Uroporphyrinogen III + H2O (R03165, EC 4.2.1.75). Catalysed by uroporphyrinogen-III synthase: FHG12_06670.
Uroporphyrinogen III <=> Precorrin 2. 2 S-Adenosyl-L-methionine + Uroporphyrinogen III <=> 2 S-Adenosyl-L-homocysteine + Precorrin 2 (R03194, EC 2.1.1.107). Catalysed by uroporphyrin-III C-methyltransferase: cobA (FHG12_13595), cobA (FHG12_17655).
Isocitrate <=> Glyoxylate. Isocitrate <=> Succinate + Glyoxylate (R00479, EC 4.1.3.1). Catalysed by isocitrate/methylisocitrate lyase: aceA (FHG12_13725).
Isocitrate <=> 2-Oxoglutarate. Isocitrate + NAD+ <=> 2-Oxoglutarate + CO2 + NADH + H+ (R00709, EC 1.1.1.41). Catalysed by isocitrate dehydrogenase (NAD+): FHG12_07770.
3-Phospho-D-glycerate <=> 3-Phosphonooxypyruvate. 3-Phospho-D-glycerate + NAD+ <=> 3-Phosphonooxypyruvate + NADH + H+ (R01513, EC 1.1.1.95). Catalysed by D-3-phosphoglycerate dehydrogenase / 2-oxoglutarate reductase: serA (FHG12_14185), FHG12_20340.
D-Fructose 6-phosphate <=> D-Erythrose 4-phosphate. D-Fructose 6-phosphate + Orthophosphate <=> Acetyl phosphate + D-Erythrose 4-phosphate + H2O (R00761, EC 4.1.2.22). Catalysed by xylulose-5-phosphate/fructose-6-phosphate phosphoketolase: FHG12_16620.
D-Ribose 5-phosphate <=> 5-Phospho-alpha-D-ribose 1-diphosphate. ATP + D-Ribose 5-phosphate <=> AMP + 5-Phospho-alpha-D-ribose 1-diphosphate (R01049, EC 2.7.6.1). Catalysed by ribose-phosphate pyrophosphokinase: FHG12_04480.
L-Serine <=> O-Acetyl-L-serine. L-Serine + Acetyl-CoA <=> O-Acetyl-L-serine + CoA (R00586, EC 2.3.1.30). Catalysed by serine O-acetyltransferase: FHG12_04275.
Hydrogen sulfide + O-Acetyl-L-serine <=> Acetate + L-Cysteine. O-Acetyl-L-serine + Hydrogen sulfide <=> L-Cysteine + Acetate (R00897, EC 2.5.1.47). Catalysed by cysteine synthase: cysK (FHG12_04270).
L-Serine <=> 5,10-Methylenetetrahydromethanopterin. L-Serine + 5,6,7,8-Tetrahydromethanopterin <=> 5,10-Methylenetetrahydromethanopterin + Glycine + H2O (R09099, EC 2.1.2.1). Catalysed by glycine hydroxymethyltransferase: FHG12_08490.
2-Phospho-D-glycerate <=> 3-Phospho-D-glycerate (R01518, EC 5.4.2.11, 5.4.2.12). Catalysed by 2,3-bisphosphoglycerate-dependent phosphoglycerate mutase: FHG12_02455; 2,3-bisphosphoglycerate-independent phosphoglycerate mutase: FHG12_08705.
alpha-D-Glucose 6-phosphate <=> beta-D-Fructose 6-phosphate (R02740, EC 5.3.1.9). Catalysed by transaldolase / glucose-6-phosphate isomerase: FHG12_09235.
Homogentisate <=> 4-Maleylacetoacetate. Homogentisate + Oxygen <=> 4-Maleylacetoacetate (R02519, EC 1.13.11.5). Catalysed by homogentisate 1,2-dioxygenase: FHG12_09300.
3,4-Dihydroxybenzoate <=> 3-Carboxy-cis,cis-muconate. 3,4-Dihydroxybenzoate + Oxygen <=> 3-Carboxy-cis,cis-muconate (R01631, EC 1.13.11.3). Catalysed by protocatechuate 3,4-dioxygenase, alpha subunit: pcaG (FHG12_20740); protocatechuate 3,4-dioxygenase, beta subunit: pcaH (FHG12_20735).
4-Hydroxybenzoate <=> 3,4-Dihydroxybenzoate. 4-Hydroxybenzoate + Oxygen + NADPH + H+ <=> 3,4-Dihydroxybenzoate + NADP+ + H2O (R01298, EC 1.14.13.2). Catalysed by p-hydroxybenzoate 3-monooxygenase: FHG12_20760.
2,3-Dihydroxytoluene <=> 2-Hydroxy-6-keto-2,4-heptadienoate. 2,3-Dihydroxytoluene + Oxygen <=> 2-Hydroxy-6-keto-2,4-heptadienoate (R04089, EC 1.13.11.2). Catalysed by catechol 2,3-dioxygenase: FHG12_01990.
D-Gluconic acid <=> 6-Phospho-D-gluconate. ATP + D-Gluconic acid <=> ADP + 6-Phospho-D-gluconate (R01737, EC 2.7.1.12). Catalysed by gluconokinase: FHG12_15665.
L-Aspartate 4-semialdehyde <=> (2S,4S)-4-Hydroxy-2,3,4,5-tetrahydrodipicolinate. L-Aspartate 4-semialdehyde + Pyruvate <=> (2S,4S)-4-Hydroxy-2,3,4,5-tetrahydrodipicolinate + H2O (R10147, EC 4.3.3.7). Catalysed by 4-hydroxy-tetrahydrodipicolinate synthase: FHG12_19375.
3-Hydroxypimeloyl-CoA <=> 3-Oxopimeloyl-CoA. 3-Hydroxypimeloyl-CoA + NAD+ <=> 3-Oxopimeloyl-CoA + NADH + H+ (R05305, EC 1.1.1.35). Catalysed by 3-hydroxyacyl-CoA dehydrogenase: FHG12_06140.
3-Oxopimeloyl-CoA <=> Glutaryl-CoA. 3-Oxopimeloyl-CoA + CoA <=> Glutaryl-CoA + Acetyl-CoA (R05586, EC 2.3.1.16). Catalysed by acetyl-CoA acyltransferase: FHG12_06135.
Xanthine <=> Urate. Xanthine + NAD+ + H2O <=> Urate + NADH + H+ (R02103, EC 1.17.1.4). Catalysed by xanthine dehydrogenase YagR molybdenum-binding subunit: FHG12_00755, FHG12_01100, FHG12_02170; xanthine dehydrogenase YagS FAD-binding subunit: FHG12_00760, FHG12_01095, FHG12_02175; xanthine dehydrogenase small subunit: FHG12_10365; xanthine dehydrogenase large subunit: FHG12_10360; xanthine dehydrogenase YagT iron-sulfur-binding subunit: FHG12_00765, FHG12_01090, FHG12_02180.
Urate <=> 5-Hydroxyisourate. Urate + Oxygen + H2O <=> 5-Hydroxyisourate + Hydrogen peroxide (R02106, EC 1.7.3.3). Catalysed by urate oxidase: pucL (FHG12_10350).
5-Hydroxyisourate <=> 5-Hydroxy-2-oxo-4-ureido-2,5-dihydro-1H-imidazole-5-carboxylate. 5-Hydroxyisourate + H2O <=> 5-Hydroxy-2-oxo-4-ureido-2,5-dihydro-1H-imidazole-5-carboxylate (R06601, EC 3.5.2.17). Catalysed by 5-hydroxyisourate hydrolase: uraH (FHG12_10325).
5-Hydroxy-2-oxo-4-ureido-2,5-dihydro-1H-imidazole-5-carboxylate <=> (S)-Allantoin. 5-Hydroxy-2-oxo-4-ureido-2,5-dihydro-1H-imidazole-5-carboxylate <=> (S)-Allantoin + CO2 (R06604, EC 4.1.1.97). Catalysed by 2-oxo-4-hydroxy-4-carboxy-5-ureidoimidazoline decarboxylase: uraD (FHG12_10330).
(S)-Allantoin <=> Allantoate. (S)-Allantoin + H2O <=> Allantoate (R02425, EC 3.5.2.5). Catalysed by allantoinase: allB (FHG12_10345).
Urea <=> HCO3- + Ammonia. Urea + 2 H2O <=> HCO3- + 2 Ammonia (R13420, EC 3.5.1.5). Catalysed by urease subunit alpha: ureC (FHG12_14415); urease subunit gamma/beta: ureB (FHG12_14425).
Ammonia <=> L-Glutamine. ATP + L-Glutamate + Ammonia <=> ADP + Orthophosphate + L-Glutamine (R00253, EC 6.3.1.2). Catalysed by glutamine synthetase: FHG12_03890, FHG12_17930.
Allantoate <=> (S)-Ureidoglycine. Allantoate + H2O <=> (S)-Ureidoglycine + Ammonia + CO2 (R02423, EC 3.5.3.9). Catalysed by allantoate deiminase: FHG12_10340.
(S)-Ureidoglycine <=> (S)-Ureidoglycolate. (S)-Ureidoglycine + H2O <=> (S)-Ureidoglycolate + Ammonia (R05554, EC 3.5.3.26). Catalysed by (S)-ureidoglycine aminohydrolase: FHG12_10335.
1,3,7-Trimethyluric acid <=> 3,6,8-Trimethylallantoin. 1,3,7-Trimethyluric acid + Oxygen + 2 H2O <=> 3,6,8-Trimethylallantoin + CO2 + Hydrogen peroxide (R07981, EC 1.7.3.3). Catalysed by urate oxidase: pucL.
Acrylic acid <=> Acrylamide. Acrylic acid + Ammonia <=> Acrylamide + H2O (R05551, EC 3.5.1.4). Catalysed by amidase: FHG12_07185, FHG12_19520.
3'-Phosphoadenylyl sulfate <=> Adenylyl sulfate. 3'-Phosphoadenylyl sulfate + H2O <=> Adenylyl sulfate + Orthophosphate (R00508, EC 3.1.3.7). Catalysed by bifunctional oligoribonuclease and PAP phosphatase NrnA: FHG12_05495.
Methanethiol <=> Dimethyl sulfide. S-Adenosyl-L-methionine + Methanethiol <=> S-Adenosyl-L-homocysteine + Dimethyl sulfide (R11546, EC 2.1.1.334). Catalysed by methanethiol S-methyltransferase: FHG12_03640.
Thiosulfate <=> Sulfite. Thiosulfate + Cyanide ion <=> Sulfite + Thiocyanate (R01931, EC 2.8.1.1). Catalysed by thiosulfate/3-mercaptopyruvate sulfurtransferase: FHG12_09855; thiosulfate sulfurtransferase: FHG12_19435.
D-Glucose 1-phosphate <=> UDP-glucose. UTP + D-Glucose 1-phosphate <=> Diphosphate + UDP-glucose (R00289, EC 2.7.7.9). Catalysed by UTP--glucose-1-phosphate uridylyltransferase: FHG12_17680.
UDP-glucose <=> UDP-glucuronate. UDP-glucose + H2O + 2 NAD+ <=> UDP-glucuronate + 2 NADH + 2 H+ (R00286, EC 1.1.1.22). Catalysed by UDPglucose 6-dehydrogenase: FHG12_04235.
(R)-Lactate <=> Pyruvate. (R)-Lactate + NAD+ <=> Pyruvate + NADH + H+ (R00704, EC 1.1.1.28). Catalysed by D-lactate dehydrogenase: FHG12_16625.
Ethanol <=> Acetaldehyde. Ethanol + NADP+ <=> Acetaldehyde + NADPH + H+ (R00746, EC 1.1.1.2). Catalysed by alcohol dehydrogenase (NADP+): FHG12_05080, FHG12_20645.
D-Fructose 1-phosphate <=> Glycerone phosphate. D-Fructose 1-phosphate <=> Glycerone phosphate + D-Glyceraldehyde (R02568, EC 4.1.2.13). Catalysed by fructose-bisphosphate aldolase, class II: fbaA; fructose-bisphosphate aldolase, class I: FHG12_12745.
D-Glucose 1-phosphate <=> alpha-D-Glucose. D-Glucose 1-phosphate + H2O <=> alpha-D-Glucose + Orthophosphate (R00947, EC 3.1.3.10). Catalysed by glucose-1-phosphatase: FHG12_02225.
alpha-D-Glucose <=> beta-D-Glucose (R01602, EC 5.1.3.3). Catalysed by aldose 1-epimerase: FHG12_15550.
beta-D-Glucose <=> D-Glucono-1,5-lactone. beta-D-Glucose + NAD+ <=> D-Glucono-1,5-lactone + NADH + H+ (R01520, EC 1.1.1.47). Catalysed by glucose 1-dehydrogenase: FHG12_00230.
D-Glucono-1,5-lactone <=> D-Gluconic acid. D-Glucono-1,5-lactone + H2O <=> D-Gluconic acid (R01519, EC 3.1.1.17). Catalysed by gluconolactonase: FHG12_07130.
beta-D-Glucose <=> D-Glucono-1,5-lactone. beta-D-Glucose + NADP+ <=> D-Glucono-1,5-lactone + NADPH + H+ (R01521, EC 1.1.1.47). Catalysed by glucose 1-dehydrogenase: FHG12_00230.
D-Glucose 1-phosphate <=> alpha-D-Glucose 6-phosphate (R00959, EC 5.4.2.2). Catalysed by phosphoglucomutase: FHG12_15290.
Benzoyl phosphate <=> Benzoate. Benzoyl phosphate + H2O <=> Benzoate + Orthophosphate (R01421, EC 3.6.1.7). Catalysed by acylphosphatase: FHG12_04520.
D-Glucuronate <=> D-Fructuronate (R01482, EC 5.3.1.12). Catalysed by glucuronate isomerase: uxaC.
Pyridoxine <=> Pyridoxal. Pyridoxine + NADP+ <=> Pyridoxal + NADPH + H+ (R01708, EC 1.1.1.65). Catalysed by pyridoxine 4-dehydrogenase: FHG12_19235.
Pyridoxamine <=> Pyridoxal. Pyridoxamine + H2O + Oxygen <=> Pyridoxal + Ammonia + Hydrogen peroxide (R01710, EC 1.4.3.5). Catalysed by pyridoxamine 5'-phosphate oxidase: pdxH (FHG12_18420).
Pyridoxine <=> Pyridoxal. Pyridoxine + Oxygen <=> Pyridoxal + Hydrogen peroxide (R01711, EC 1.4.3.5). Catalysed by pyridoxamine 5'-phosphate oxidase: pdxH.
L-Homoserine <=> O-Phospho-L-homoserine. ATP + L-Homoserine <=> ADP + O-Phospho-L-homoserine (R01771, EC 2.7.1.39). Catalysed by homoserine kinase: FHG12_08670.
O-Phospho-L-homoserine <=> L-Threonine. O-Phospho-L-homoserine + H2O <=> L-Threonine + Orthophosphate (R01466, EC 4.2.3.1). Catalysed by threonine synthase: FHG12_04590, thrC (FHG12_08665).
L-Threonine <=> Glycine. L-Threonine <=> Glycine + Acetaldehyde (R00751, EC 4.1.2.48). Catalysed by threonine aldolase: ltaE (FHG12_15125).
L-Homoserine <=> L-Aspartate 4-semialdehyde. L-Homoserine + NAD+ <=> L-Aspartate 4-semialdehyde + NADH + H+ (R01773, EC 1.1.1.3). Catalysed by homoserine dehydrogenase: FHG12_11185; bifunctional aspartokinase / homoserine dehydrogenase 1: thrA.
L-Homoserine <=> L-Aspartate 4-semialdehyde. L-Homoserine + NADP+ <=> L-Aspartate 4-semialdehyde + NADPH + H+ (R01775, EC 1.1.1.3). Catalysed by homoserine dehydrogenase: FHG12_11185; bifunctional aspartokinase / homoserine dehydrogenase 1: thrA.
L-Homoserine <=> O-Succinyl-L-homoserine. Succinyl-CoA + L-Homoserine <=> CoA + O-Succinyl-L-homoserine (R01777, EC 2.3.1.46). Catalysed by homoserine O-acetyltransferase/O-succinyltransferase: FHG12_00935, metX (FHG12_11190).
Pectin <=> Pectate. Pectin + n H2O <=> n Methanol + Pectate (R02362, EC 3.1.1.11). Catalysed by pectinesterase: FHG12_00015, FHG12_00020.
4-(4-Deoxy-alpha-D-gluc-4-enuronosyl)-D-galacturonate <=> 5-Dehydro-4-deoxy-D-glucuronate. 4-(4-Deoxy-alpha-D-gluc-4-enuronosyl)-D-galacturonate <=> 2 5-Dehydro-4-deoxy-D-glucuronate (R04382, EC 4.2.2.6). Catalysed by oligogalacturonide lyase: FHG12_04685.
L-Rhamnose <=> L-Rhamnulose (R02437, EC 5.3.1.14). Catalysed by L-rhamnose isomerase / sugar isomerase: FHG12_04635.
(4R,7R)-4-Isopropenyl-7-methyl-2-oxo-oxepanone <=> (3R)-6-Hydroxy-3-isopropenyl-heptanoate. (4R,7R)-4-Isopropenyl-7-methyl-2-oxo-oxepanone + H2O <=> (3R)-6-Hydroxy-3-isopropenyl-heptanoate (R06390, EC 3.1.1.83). Catalysed by epsilon-lactone hydrolase: FHG12_15260.
epsilon-Caprolactone <=> 6-Hydroxyhexanoic acid. epsilon-Caprolactone + H2O <=> 6-Hydroxyhexanoic acid (R03751, EC 3.1.1.17, 3.1.1.83). Catalysed by gluconolactonase: FHG12_07130; epsilon-lactone hydrolase: FHG12_15260.
LL-2,6-Diaminoheptanedioate <=> meso-2,6-Diaminoheptanedioate (R02735, EC 5.1.1.7). Catalysed by diaminopimelate epimerase: FHG12_11930.
meso-2,6-Diaminoheptanedioate <=> L-Lysine. meso-2,6-Diaminoheptanedioate <=> L-Lysine + CO2 (R00451, EC 4.1.1.20). Catalysed by diaminopimelate decarboxylase: lysA (FHG12_01570).
2-Carboxy-2,5-dihydro-5-oxofuran-2-acetate <=> 3-Carboxy-cis,cis-muconate (R03307, EC 5.5.1.2). Catalysed by 3-carboxy-cis,cis-muconate cycloisomerase: pcaB (FHG12_20745).
2-Carboxy-2,5-dihydro-5-oxofuran-2-acetate <=> 2-Oxo-2,3-dihydrofuran-5-acetate. 2-Carboxy-2,5-dihydro-5-oxofuran-2-acetate <=> 2-Oxo-2,3-dihydrofuran-5-acetate + CO2 (R03470, EC 4.1.1.44). Catalysed by 4-carboxymuconolactone decarboxylase: pcaC (FHG12_20755).
D-Allose 6-phosphate <=> D-Allulose 6-phosphate (R09030, EC 5.3.1.6). Catalysed by ribose 5-phosphate isomerase B: rpiB.
3-Hydroxy-3-(4-methylpent-3-en-1-yl)glutaryl-CoA <=> 7-Methyl-3-oxo-6-octenoyl-CoA. 3-Hydroxy-3-(4-methylpent-3-en-1-yl)glutaryl-CoA <=> 7-Methyl-3-oxo-6-octenoyl-CoA + Acetate (R08090, EC 4.1.3.4). Catalysed by hydroxymethylglutaryl-CoA lyase: FHG12_19385.
7-Methyl-3-oxo-6-octenoyl-CoA <=> 5-Methylhex-4-enoyl-CoA + Acetyl-CoA. 7-Methyl-3-oxo-6-octenoyl-CoA + CoA <=> 5-Methylhex-4-enoyl-CoA + Acetyl-CoA (R08091, EC 2.3.1.16). Catalysed by acetyl-CoA acyltransferase: FHG12_06135.
(2E)-5-Methylhexa-2,4-dienoyl-CoA <=> 3-Hydroxy-5-methylhex-4-enoyl-CoA. (2E)-5-Methylhexa-2,4-dienoyl-CoA + H2O <=> 3-Hydroxy-5-methylhex-4-enoyl-CoA (R08093, EC 4.2.1.17). Catalysed by enoyl-CoA hydratase: FHG12_20020.
5-Methyl-3-oxo-4-hexenoyl-CoA <=> 3-Methylcrotonyl-CoA. 5-Methyl-3-oxo-4-hexenoyl-CoA + CoA <=> 3-Methylcrotonyl-CoA + Acetyl-CoA (R08095, EC 2.3.1.16). Catalysed by acetyl-CoA acyltransferase: FHG12_06135.
O-Phospho-L-serine <=> 3-Phosphonooxypyruvate. O-Phospho-L-serine + 2-Oxoglutarate <=> 3-Phosphonooxypyruvate + L-Glutamate (R04173, EC 2.6.1.52). Catalysed by phosphoserine aminotransferase: FHG12_19935.
2,3,4,5-Tetrahydrodipicolinate <=> (2S,4S)-4-Hydroxy-2,3,4,5-tetrahydrodipicolinate. 2,3,4,5-Tetrahydrodipicolinate + NAD+ + H2O <=> (2S,4S)-4-Hydroxy-2,3,4,5-tetrahydrodipicolinate + NADH + H+ (R04198, EC 1.17.1.8). Catalysed by 4-hydroxy-tetrahydrodipicolinate reductase: dapB (FHG12_14115).
2,3,4,5-Tetrahydrodipicolinate <=> (2S,4S)-4-Hydroxy-2,3,4,5-tetrahydrodipicolinate. 2,3,4,5-Tetrahydrodipicolinate + NADP+ + H2O <=> (2S,4S)-4-Hydroxy-2,3,4,5-tetrahydrodipicolinate + NADPH + H+ (R04199, EC 1.17.1.8). Catalysed by 4-hydroxy-tetrahydrodipicolinate reductase: dapB.
Protoanemonin <=> cis-Acetylacrylate. Protoanemonin + H2O <=> cis-Acetylacrylate (R05510, EC 3.1.1.45). Catalysed by carboxymethylenebutenolidase: FHG12_00525, FHG12_03855, FHG12_16110.
2,3,4,5-Tetrahydrodipicolinate <=> N-Succinyl-2-L-amino-6-oxoheptanedioate. Succinyl-CoA + 2,3,4,5-Tetrahydrodipicolinate + H2O <=> CoA + N-Succinyl-2-L-amino-6-oxoheptanedioate (R04365, EC 2.3.1.117). Catalysed by 2,3,4,5-tetrahydropyridine-2,6-dicarboxylate N-succinyltransferase: FHG12_19075.
N-Succinyl-LL-2,6-diaminoheptanedioate <=> N-Succinyl-2-L-amino-6-oxoheptanedioate. N-Succinyl-LL-2,6-diaminoheptanedioate + 2-Oxoglutarate <=> N-Succinyl-2-L-amino-6-oxoheptanedioate + L-Glutamate (R04475, EC 2.6.1.17). Catalysed by acetylornithine/N-succinyldiaminopimelate aminotransferase: FHG12_09640.
cis-4-Carboxymethylenebut-2-en-4-olide <=> 2-Maleylacetate. cis-4-Carboxymethylenebut-2-en-4-olide + H2O <=> 2-Maleylacetate (R03893, EC 3.1.1.45). Catalysed by carboxymethylenebutenolidase: FHG12_00525, FHG12_03855, FHG12_16110.
3-Sulfocatechol <=> 2-Hydroxymuconate. 3-Sulfocatechol + Oxygen + H2O <=> 2-Hydroxymuconate + Sulfite (R07795, EC 1.13.11.2). Catalysed by catechol 2,3-dioxygenase: FHG12_01990.
Chloroacetaldehyde <=> Chloroacetic acid. Chloroacetaldehyde + NAD+ + H2O <=> Chloroacetic acid + NADH + H+ (R05286, EC 1.2.1.3). Catalysed by aldehyde dehydrogenase (NAD+): FHG12_10370.
Chloroacetic acid <=> Glycolate. Chloroacetic acid + H2O <=> Glycolate + Hydrochloric acid (R05287, EC 3.8.1.2). Catalysed by 2-haloacid dehalogenase: FHG12_10830.
trans-3-Chloroallyl aldehyde <=> trans-3-Chloroacrylic acid. trans-3-Chloroallyl aldehyde + H2O <=> trans-3-Chloroacrylic acid + 2 H+ (R05237, EC 1.2.1.3). Catalysed by aldehyde dehydrogenase (NAD+): FHG12_10370.
cis-3-Chloroallyl aldehyde <=> cis-3-Chloroacrylic acid. cis-3-Chloroallyl aldehyde + H2O <=> cis-3-Chloroacrylic acid + 2 H+ (R05238, EC 1.2.1.3). Catalysed by aldehyde dehydrogenase (NAD+): FHG12_10370.
3-Vinylcatechol <=> 2-Hydroxy-6-oxoocta-2,4,7-trienoate. 3-Vinylcatechol + Oxygen <=> 2-Hydroxy-6-oxoocta-2,4,7-trienoate (R05404, EC 1.13.11.2). Catalysed by catechol 2,3-dioxygenase: FHG12_01990.
Benzoylacetyl-CoA <=> Benzoyl-CoA. Benzoylacetyl-CoA + CoA <=> Benzoyl-CoA + Acetyl-CoA (R05506, EC 2.3.1.16). Catalysed by acetyl-CoA acyltransferase: FHG12_06135.
4-Chlorocatechol <=> 5-Chloro-2-hydroxymuconic semialdehyde. 4-Chlorocatechol + Oxygen <=> 5-Chloro-2-hydroxymuconic semialdehyde (R05406, EC 1.13.11.2). Catalysed by catechol 2,3-dioxygenase: FHG12_01990.
cis-2-Chloro-4-carboxymethylenebut-2-en-1,4-olide <=> 2-Chloromaleylacetate. cis-2-Chloro-4-carboxymethylenebut-2-en-1,4-olide + H2O <=> 2-Chloromaleylacetate (R05511, EC 3.1.1.45). Catalysed by carboxymethylenebutenolidase: FHG12_00525, FHG12_03855, FHG12_16110.
trans-4-Carboxymethylenebut-2-en-4-olide <=> 2-Maleylacetate. trans-4-Carboxymethylenebut-2-en-4-olide + H2O <=> 2-Maleylacetate (R06838, EC 3.1.1.45). Catalysed by carboxymethylenebutenolidase: FHG12_00525, FHG12_03855, FHG12_16110.
D-Mannonate <=> 2-Dehydro-3-deoxy-D-gluconate. D-Mannonate <=> 2-Dehydro-3-deoxy-D-gluconate + H2O (R05606, EC 4.2.1.8). Catalysed by mannonate dehydratase: uxuA (FHG12_09180), uxuA (FHG12_17130).
(4S,7R)-4-Isopropenyl-7-methyl-2-oxo-oxepanone <=> (3S)-6-Hydroxy-3-isopropenyl-heptanoate. (4S,7R)-4-Isopropenyl-7-methyl-2-oxo-oxepanone + H2O <=> (3S)-6-Hydroxy-3-isopropenyl-heptanoate (R06392, EC 3.1.1.83). Catalysed by epsilon-lactone hydrolase: FHG12_15260.
2,5-Dichloro-carboxymethylenebut-2-en-4-olide <=> 2,5-Dichloro-4-oxohex-2-enedioate. 2,5-Dichloro-carboxymethylenebut-2-en-4-olide + H2O <=> 2,5-Dichloro-4-oxohex-2-enedioate (R06835, EC 3.1.1.45). Catalysed by carboxymethylenebutenolidase: FHG12_00525, FHG12_03855, FHG12_16110.
2-Phenylacetamide <=> Phenylacetic acid. 2-Phenylacetamide + H2O <=> Phenylacetic acid + Ammonia (R02540, EC 3.5.1.4). Catalysed by amidase: FHG12_07185, FHG12_19520.
Benzamide <=> Benzoate. Benzamide + H2O <=> Benzoate + Ammonia (R05590, EC 3.5.1.4). Catalysed by amidase: FHG12_07185, FHG12_19520.
Trinitrotoluene <=> 4-Hydroxylamino-2,6-dinitrotoluene. Trinitrotoluene + 2 NADPH + 2 H+ <=> 4-Hydroxylamino-2,6-dinitrotoluene + 2 NADP+ + H2O (R08014, EC 1.-.-.-). Catalysed by N-ethylmaleimide reductase: FHG12_09435.
Trinitrotoluene <=> 4-Hydroxylamino-2,6-dinitrotoluene. Trinitrotoluene + 2 NADH + 2 H+ <=> 4-Hydroxylamino-2,6-dinitrotoluene + 2 NAD+ + H2O (R08017, EC 1.-.-.-). Catalysed by N-ethylmaleimide reductase: FHG12_09435.
Trinitrotoluene <=> 2-Hydroxylamino-4,6-dinitrotoluene. Trinitrotoluene + 2 NADH + 2 H+ <=> 2-Hydroxylamino-4,6-dinitrotoluene + 2 NAD+ + H2O (R08042, EC 1.-.-.-). Catalysed by N-ethylmaleimide reductase: FHG12_09435.
5-Fluoromuconolactone <=> 2-Maleylacetate. 5-Fluoromuconolactone + H2O <=> 2-Maleylacetate + Hydrofluoric acid (R08120, EC 3.1.1.45). Catalysed by carboxymethylenebutenolidase: FHG12_00525, FHG12_03855, FHG12_16110.
4-Fluoromuconolactone <=> 2-Maleylacetate. 4-Fluoromuconolactone + H2O <=> 2-Maleylacetate + Hydrofluoric acid (R08121, EC 3.1.1.45). Catalysed by carboxymethylenebutenolidase: FHG12_00525, FHG12_03855, FHG12_16110.
L-Fucono-1,5-lactone <=> L-Fuconate. L-Fucono-1,5-lactone + H2O <=> L-Fuconate (R10689, EC 3.1.1.120). Catalysed by L-fucono-1,5-lactonase: FHG12_02055.
2,3,5-Trichlorodienelactone <=> 2,3,5-Trichloromaleylacetate. 2,3,5-Trichlorodienelactone + H2O <=> 2,3,5-Trichloromaleylacetate (R09136, EC 3.1.1.45). Catalysed by carboxymethylenebutenolidase: FHG12_00525, FHG12_03855, FHG12_16110.
3-Chloro-2-methyldienelactone <=> 3-Chloro-2-methylmaleylacetate. 3-Chloro-2-methyldienelactone + H2O <=> 3-Chloro-2-methylmaleylacetate (R09220, EC 3.1.1.45). Catalysed by carboxymethylenebutenolidase: FHG12_00525, FHG12_03855, FHG12_16110.
2-Chloro-5-methyl-cis-dienelactone <=> 2-Chloro-5-methylmaleylacetate. 2-Chloro-5-methyl-cis-dienelactone + H2O <=> 2-Chloro-5-methylmaleylacetate (R09222, EC 3.1.1.45). Catalysed by carboxymethylenebutenolidase: FHG12_00525, FHG12_03855, FHG12_16110.
beta-L-Fucopyranose <=> L-Fucono-1,5-lactone. beta-L-Fucopyranose + NADP+ <=> L-Fucono-1,5-lactone + NADPH + H+ (R13105, EC 1.1.1.435). Catalysed by L-fucose dehydrogenase: FHG12_02060.
3,24-Dioxocholest-4-en-26-oyl-CoA <=> 3-Oxochol-4-en-24-oyl-CoA. 3,24-Dioxocholest-4-en-26-oyl-CoA + CoA <=> 3-Oxochol-4-en-24-oyl-CoA + Propanoyl-CoA (R13467, EC 2.3.1.16). Catalysed by acetyl-CoA acyltransferase: FHG12_06135.
3,22-Dioxochol-4-en-24-oyl-CoA <=> 3-Oxopregnene-20-carboxyl-CoA. 3,22-Dioxochol-4-en-24-oyl-CoA + CoA <=> 3-Oxopregnene-20-carboxyl-CoA + Acetyl-CoA (R13471, EC 2.3.1.16). Catalysed by acetyl-CoA acyltransferase: FHG12_06135.
3-[(3aS,4S,5R,7aS)-5-Hydroxy-7a-methyl-1-oxooctahydro-1H-inden-4-yl]-3-oxopropanoyl-CoA <=> (3aS,4S,5R,7aS)-5-Hydroxy-7a-methyl-1-oxooctahydro-1H-indene-4-carboxyl-CoA + Acetyl-CoA. 3-[(3aS,4S,5R,7aS)-5-Hydroxy-7a-methyl-1-oxooctahydro-1H-inden-4-yl]-3-oxopropanoyl-CoA + CoA <=> (3aS,4S,5R,7aS)-5-Hydroxy-7a-methyl-1-oxooctahydro-1H-indene-4-carboxyl-CoA + Acetyl-CoA (R13479, EC 2.3.1.16). Catalysed by acetyl-CoA acyltransferase: FHG12_06135.
9-Carboxy-6-methyl-3,7-dioxononanoyl-CoA <=> 7-Carboxy-4-methyl-5-oxoheptanoyl-CoA. 9-Carboxy-6-methyl-3,7-dioxononanoyl-CoA + CoA <=> 7-Carboxy-4-methyl-5-oxoheptanoyl-CoA + Acetyl-CoA (R13483, EC 2.3.1.16). Catalysed by acetyl-CoA acyltransferase: FHG12_06135.

Other genes on the map
FHG12_05535: (2Fe-2S)-binding protein [K04755]
FHG12_05630: 2Fe-2S iron-sulfur cluster binding domain-containing protein [K04755]
FHG12_12700: (2Fe-2S)-binding protein [K04755]
FHG12_18315: LLM class flavin-dependent oxidoreductase [K17228; EC 1.14.14.35]

This pathway is Microbial metabolism in diverse environments - Hymenobacter jejuensis.
KEGG pathway hyj01120

Modules complete in this genome
Pentose phosphate pathway (Pentose phosphate cycle) (M00004)
Pentose phosphate pathway, oxidative phase, glucose-6P => ribulose-5P (M00006)
Pentose phosphate pathway, non-oxidative phase, fructose-6P => ribose-5P (M00007)
Phosphate acetyltransferase-acetate kinase pathway, acetyl-CoA => acetate (M00579)
